faecalibacterium_taiwanense (brovolia/bacmodel): ATP biosynthesis
Organism: Faecalibacterium taiwanense
3 reactions and 4 genes.

reaction | equation | compartment | EC | gene rule | PMID
ATP phosphohydrolase (protein-secreting) | H2O + ATP -> Phosphate + H+ + ADP | cytosol | 7.1.2.2 | scaffold1_size448814_166 or scaffold5_size311984_25 or scaffold2_size492260_426 or scaffold5_size311984_191 | -
F(1)-ATPase | Phosphate [cytosol] + ADP [cytosol] + 4 H+ [extracellular space] -> H2O [cytosol] + 3 H+ [cytosol] + ATP [cytosol] | several | 7.1.2.2 | scaffold1_size448814_166 or scaffold5_size311984_25 | -
ATP synthase (three protons for one ATP) | H2O [cytosol] + 2 H+ [cytosol] + ATP [cytosol] -> Phosphate [cytosol] + ADP [cytosol] + 3 H+ [extracellular space] | several | 7.1.2.2 | scaffold1_size448814_166 or scaffold5_size311984_25 | -